Cardiolipin Biosynthesis CL(14:1(9Z)/16:1(11Z)/16:1(11Z)/20:1(13Z)) (PW011102)

Organism: Saccharomyces cerevisiae S288C
Source: YMDB

Proteins:
Probable 1-acyl-sn-glycerol-3-phosphate acyltransferase (SLC1, YDL052C, P33333); Glycerol-3-phosphate O-acyltransferase 1 (GPT1, YBL011W, P32784); Glycerol-3-phosphate O-acyltransferase 2 (GPT2, YKR067W, P36148); Lysophospholipid acyltransferase (ALE1, YOR175C, Q08548); CDP-diacylglycerol--glycerol-3-phosphate 3-phosphatidyltransferase (PGS1, YCL004W, P25578); Phosphatidate cytidylyltransferase (CDS1, YBR029C, P38221); Cardiolipin synthase (CRD1, YDL142C, Q07560); Lipase 5 (TGL5, YOR081C, Q12043); Lipase 4 (TGL4, YKR089C, P36165); Phosphatidylglycerophosphatase GEP4, mitochondrial (GEP4, YHR100C, P38812); Taz1p (N1NWI7); Cld1p (N1P9W4); Mitochondrial distribution and morphology protein 35 (MDM35, YKL053C-A, O60200); Mitochondrial distribution and morphology protein 10 (MDM10, YAL010C, P18409); Maintenance of mitochondrial morphology protein 1 (MMM1, YLL006W, P41800); Mitochondrial distribution and morphology protein 34 (MDM34, YGL219C, P53083); Phosphatidate cytidylyltransferase, mitochondrial (TAM41, YGR046W, P53230); Protein UPS1, mitochondrial (UPS1, YLR193C, Q05776); Lysophosphatidic acid:oleoyl-CoA acyltransferase 1 (LOA1, YPR139C, Q06508); Mitochondrial distribution and morphology protein 12 (MDM12, YOL009C, Q92328)

Metabolites:
Coenzyme A; Glycerol 3-phosphate; Pyrophosphate; LPA(16:0/0:0); Cytidine triphosphate; Palmityl-CoA; Dihydroxyacetone phosphate; Cytidine monophosphate; NADPH; NADP; hexadec-2-enoyl-CoA; palmitoyl-CoA; hydron; water; phosphate; PA(16:0/16:1(9Z)); CL(14:1(9Z)/16:1(11Z)/16:1(11Z)/20:1(13Z)); 1-MLCL(0:0/16:0/16:0/16:0); 2-MLCL(16:0/16:0/16:0/0:0); CDP-DG(14:1(9Z)/16:1(11Z)); CDP-DG(16:1(11Z)/20:1(13Z)); PA(14:1(9Z)/16:1(11Z)); PGP(14:1(9Z)/16:1(11Z)); PG(14:1(9Z)/16:1(11Z)); Glycerone phosphate

Reactions of these enzymes among the pathway's metabolites:
1. PA(14:1(9Z)/16:1(11Z)) + Hydrogen Ion + Cytidine triphosphate => Pyrophosphate + CDP-DG(14:1(9Z)/16:1(11Z)); enzyme: Phosphatidate cytidylyltransferase (CDS1), Phosphatidate cytidylyltransferase, mitochondrial (TAM41)
2. CDP-DG(14:1(9Z)/16:1(11Z)) + Glycerol 3-phosphate => PGP(14:1(9Z)/16:1(11Z)) + Hydrogen Ion + Cytidine monophosphate; enzyme: CDP-diacylglycerol--glycerol-3-phosphate 3-phosphatidyltransferase (PGS1)
3. PGP(14:1(9Z)/16:1(11Z)) + Water => Phosphate + PG(14:1(9Z)/16:1(11Z)); enzyme: Phosphatidylglycerophosphatase GEP4, mitochondrial (GEP4)
4. PG(14:1(9Z)/16:1(11Z)) + CDP-DG(16:1(11Z)/20:1(13Z)) => Cytidine monophosphate + Hydrogen Ion + CL(14:1(9Z)/16:1(11Z)/16:1(11Z)/20:1(13Z)); enzyme: Cardiolipin synthase (CRD1)
5. CL(14:1(9Z)/16:1(11Z)/16:1(11Z)/20:1(13Z)) => 1-MLCL(0:0/16:0/16:0/16:0); enzyme: Cld1p (N1P9W4)
6. 2-MLCL(16:0/16:0/16:0/0:0) => CL(14:1(9Z)/16:1(11Z)/16:1(11Z)/20:1(13Z)); enzyme: Taz1p (N1NWI7)